One subsystem of Marinobacter-adhaerens-HP15-M9 (27410/course-materials), a genome-scale metabolic model of Marinobacter adhaerens HP15: 12 reactions and 13 genes.
The model file names no subsystems; reactions are grouped by the subsystem or pathway that their identifiers have in BiGG, VMH, KEGG or MetaCyc, so a group may be only a fragment of its pathway.

- Glycolaldehyde + H2O + NAD+ => Glycolate + 2 H+ + NADH in the cytosol. Glycolaldehyde dehydrogenase (EC 1.2.1.21), no gene assigned.
- ATP + 2 Amino 4 hydroxy 6 hydroxymethyl 7 8 dihydropteridine => AMP + H+ + 2 Amino 4 hydroxy 6 hydroxymethyl 7 8 dihydropteridine diphosphate C7H8N5O8P2 in the cytosol. 2-amino-4-hydroxy-6-hydroxymethyldihydropteridine diphosphokinase, encoded by folK [WP_008169659_1].
- 4-Aminobenzoate + 2 Amino 4 hydroxy 6 hydroxymethyl 7 8 dihydropteridine diphosphate C7H8N5O8P2 => Dihydropteroate + Diphosphate in the cytosol. Dihydropteroate synthase (EC 2.5.1.15), encoded by folP [WP_014578295_1].
- 7,8-Dihydrofolate + NADP+ <=> NADPH + Folate in the cytosol. Dihydrofolate reductase, encoded by KQ249_RS07055 [WP_014576120_1].
- NADPH + Folate => 7,8-Dihydrofolate + NADP+ in the cytosol. Folate reductase (EC 1.5.1.3), encoded by KQ249_RS07055 [WP_014576120_1].
- 5-Formyltetrahydrofolate + H+ => H2O + 5,10-Methenyltetrahydrofolate in the cytosol. Aminomethyltransferase (EC 2.1.2.10), encoded by KQ249_RS20060 [WP_008170954_1].
- H2O + 5,10-Methenyltetrahydrofolate <=> 10-Formyltetrahydrofolate + H+ in the cytosol. Methenyltetrahydrofolate cyclohydrolase (EC 3.5.4.9), encoded by folD [WP_041645301_1].
- 10-Formyltetrahydrofolate + H2O => Formate + H+ + 5,6,7,8-Tetrahydrofolate in the cytosol. Formyltetrahydrofolate deformylase (EC 3.5.1.10), encoded by purU [WP_008172070_1].
- Glycine + NAD+ + 5,6,7,8-Tetrahydrofolate => CO2 + 5,10-Methylenetetrahydrofolate + NADH + Ammonium in the cytosol. Glycine Cleavage System (EC 2.1.2.10), encoded by gcvH [WP_008170823_1] or lpdA [WP_008174390_1] or KQ249_RS12450 [WP_014577040_1] or KQ249_RS02535 [WP_014578971_1].
- 5,10-Methylenetetrahydrofolate + NADP+ <=> 5,10-Methenyltetrahydrofolate + NADPH in the cytosol. Methylenetetrahydrofolate dehydrogenase (NADP) (EC 1.5.1.5), encoded by folD [WP_041645301_1].
- H2O + 5,10-Methenyltetrahydrofolate => 5-Formyltetrahydrofolate + H+ in the cytosol. Tetrahydrofolate aminomethyltransferase (EC 2.1.2.10), encoded by glyA [WP_014576041_1].
- 2 H+ + 5,10-Methylenetetrahydrofolate + NADPH => 5-Methyltetrahydrofolate + NADP+ in the cytosol. 5 10 methylenetetrahydrofolatereductase  NADPH (EC 1.5.1.20), encoded by KQ249_RS17870 [WP_014578018_1] or metF [WP_014578167_1].

Subsystem: Folate Metabolism